One subsystem of asp_ana (SBRG/MetPath), a genome-scale metabolic model of Escherichia coli str. K-12 substr. MG1655: 19 reactions and 20 genes.

1. Aspartate kinase, EC 2.7.2.4
   L-Aspartate + ATP ⇌ 4-Phospho-L-aspartate + ADP  (cytosol)
   Genes: thrA or metL or lysC

2. Aspartate-semialdehyde dehydrogenase, EC 1.2.1.11
   L-Aspartate 4-semialdehyde + NADP+ + Phosphate ⇌ 4-Phospho-L-aspartate + H+ + NADPH  (cytosol)
   Genes: asd

3. L-allo-threonine dehydrogenase, EC 1.1.1.381
   L-Allo-threonine + NADP+ ⇌ L-2-Amino-3-oxobutanoate + H+ + NADPH  (cytosol)
   Genes: ydfG

4. L-2-amino-3-oxobutanoate decarboxylation (spontaneous), EC 1.1.1.381
   L-2-Amino-3-oxobutanoate + H+ → Aminoacetone + CO2  (cytosol)
   Genes: none (spontaneous)

5. Aminopropanol dehydrogenase reversible, EC 1.1.1.75, 2.3.1.37
   Aminoacetone + H+ + NADH ⇌ 1-Aminopropan-2-ol + NAD+  (cytosol)
   Genes: gldA

6. Homoserine dehydrogenase (NADPH), EC 1.1.1.3
   L-Homoserine + NADP+ ⇌ L-Aspartate 4-semialdehyde + H+ + NADPH  (cytosol)
   Genes: metL or thrA

7. Dihydrodipicolinate synthase
   L-Aspartate 4-semialdehyde + Pyruvate → 2,3-Dihydrodipicolinate + H+ + 2 H2O  (cytosol)
   Genes: dapA

8. Dihydrodipicolinate reductase (NADPH), EC 1.3.1.26
   2,3-Dihydrodipicolinate + H+ + NADPH → NADP+ + 2,3,4,5-Tetrahydrodipicolinate  (cytosol)
   Genes: dapB

9. Tetrahydrodipicolinate succinylase, EC 2.3.1.117
   H2O + Succinyl-CoA + 2,3,4,5-Tetrahydrodipicolinate → CoA + N-Succinyl-2-L-amino-6-oxoheptanedioate  (cytosol)
   Genes: dapD

10. Succinyldiaminopimelate transaminase, EC 2.6.1.17
   2-Oxoglutarate + N-Succinyl-LL-2,6-diaminoheptanedioate ⇌ L-Glutamate + N-Succinyl-2-L-amino-6-oxoheptanedioate  (cytosol)
   Genes: argD

11. Homoserine kinase, EC 2.7.1.39
   ATP + L-Homoserine → ADP + H+ + O-Phospho-L-homoserine  (cytosol)
   Genes: thrB

12. Threonine synthase, EC 4.2.3.1
   H2O + O-Phospho-L-homoserine → Phosphate + L-Threonine  (cytosol)
   Genes: thrC

13. Threonine aldolase
   L-Threonine → Acetaldehyde + Glycine  (cytosol)
   Genes: glyA or ltaE

14. Phospho-L-threonine phosphatase (periplasmic), EC 3.1.3
   H2O + L-Threonine O-3-phosphate → Phosphate + L-Threonine  (periplasm)
   Genes: aphA

15. Succinyl-diaminopimelate desuccinylase, EC 3.5.1.18
   H2O + N-Succinyl-LL-2,6-diaminoheptanedioate → LL-2,6-Diaminoheptanedioate + Succinate  (cytosol)
   Genes: dapE

16. Diaminopimelate epimerase, EC 5.1.1.7
   LL-2,6-Diaminoheptanedioate ⇌ Meso-2,6-Diaminoheptanedioate  (cytosol)
   Genes: dapF

17. Diaminopimelate decarboxylase, EC 4.1.1.20
   Meso-2,6-Diaminoheptanedioate + H+ → CO2 + L-Lysine  (cytosol)
   Genes: lysA

18. Lysine decarboxylase, EC 4.1.1.18
   H+ + L-Lysine → 1,5-Diaminopentane + CO2  (cytosol)
   Genes: ldcC or cadA

19. L-allo-Threonine Aldolase
   L-Allo-threonine → Acetaldehyde + Glycine  (cytosol)
   Genes: glyA or ltaE

Genes: gldA, asd, thrA, metL, lysC, ydfG, lysA, dapF, dapB, dapA, thrB, ldcC, cadA, aphA, dapE, argD, dapD, glyA, ltaE, thrC

Subsystem: Threonine and Lysine Metabolism